One subsystem of iHol (Cecilio8422/iHol_GSMM), a genome-scale metabolic model of an organism or community that the file does not name: 802 reactions and 287 genes (part 2 of 4).

- 1-16:0-2-18:0-3-18:1-triacylglycerol + H2O → 1-16:0-2-18:1-diacylglycerol + H+ + stearate in the cytosol. RXN2T-220 (EC 3.1.1.3), encoded by Rhimi1_1_261951 or Rhimi1_1_248514 or Rhimi1_1_187164 or Rhimi1_1_243519 or Rhimi1_1_263260.
- linoleneoyl-CoA + 1-16:0-2-18:1-diacylglycerol → CoA + 1-16:0-2-18:1-3-18:3-triacylglycerol in the cytosol. RXN2T-330 (EC 2.3.1.20), encoded by (Rhimi1_1_196982 and Rhimi1_1_204776) or Rhimi1_1_204501.
- 1-16:0-2-18:1-3-18:3-triacylglycerol + H2O → 1-18:3-2-18:1-diacylglycerol + palmitate + H+ in the cytosol. RXN2T-230 (EC 3.1.1.3), encoded by Rhimi1_1_261951 or Rhimi1_1_248514 or Rhimi1_1_187164 or Rhimi1_1_243519 or Rhimi1_1_263260.
- 1-18:3-2-18:1-diacylglycerol + H2O → mono-lineleolein + oleate + H+ in the cytosol. RXN2T-245 (EC 3.1.1.-), no gene assigned.
- 1-18:3-2-18:1-diacylglycerol + H2O → mono-olein + alpha-linolenate + H+ in the cytosol. RXN2T-246 (EC 3.1.1.-), no gene assigned.
- 1-18:3-2-18:1-diacylglycerol + H2O → mono-linolein + linoleate + H+ in the cytosol. RXN2T-247 (EC 3.1.1.-), no gene assigned.
- 1-18:3-2-18:1-diacylglycerol + stearoyl-CoA → CoA + 1-18:0-2-18:1-3-18:3-triacylglycerol in the cytosol. RXN2T-319 (EC 2.3.1.20), encoded by (Rhimi1_1_196982 and Rhimi1_1_204776) or Rhimi1_1_204501.
- 1-18:0-2-18:1-3-18:3-triacylglycerol + H2O → 1-18:3-2-18:0-diacylglycerol + oleate + H+ in the cytosol. RXN2T-209 (EC 3.1.1.3), encoded by Rhimi1_1_261951 or Rhimi1_1_248514 or Rhimi1_1_187164 or Rhimi1_1_243519 or Rhimi1_1_263260.
- linoleoyl-CoA + 1-18:3-2-18:0-diacylglycerol → CoA + 1-18:0-2-18:2-3-18:3-triacylglycerol in the cytosol. RXN2T-331 (EC 2.3.1.20), encoded by (Rhimi1_1_196982 and Rhimi1_1_204776) or Rhimi1_1_204501.
- 1-18:0-2-18:2-3-18:3-triacylglycerol + H2O → 1-18:3-2-18:1-diacylglycerol + oleate + H+ in the cytosol. RXN2T-205 (EC 3.1.1.3), encoded by Rhimi1_1_261951 or Rhimi1_1_248514 or Rhimi1_1_187164 or Rhimi1_1_243519 or Rhimi1_1_263260.
- 1-18:3-2-18:1-diacylglycerol + palmitoyl-CoA → CoA + 1-16:0-2-18:1-3-18:3-triacylglycerol in the cytosol. RXN2T-324 (EC 2.3.1.20), encoded by (Rhimi1_1_196982 and Rhimi1_1_204776) or Rhimi1_1_204501.
- 1-16:0-2-18:1-3-18:3-triacylglycerol + H2O → 1-16:0-2-18:1-diacylglycerol + alpha-linolenate + H+ in the cytosol. RXN2T-231 (EC 3.1.1.3), encoded by Rhimi1_1_261951 or Rhimi1_1_248514 or Rhimi1_1_187164 or Rhimi1_1_243519 or Rhimi1_1_263260.
- linoleoyl-CoA + 1-16:0-2-18:1-diacylglycerol → CoA + 1-16:0-2-18:1-3-18:2-triacylglycerol in the cytosol. RXN2T-335 (EC 2.3.1.20), encoded by (Rhimi1_1_196982 and Rhimi1_1_204776) or Rhimi1_1_204501.
- 1-18:3-2-16:0-phosphatidate + 1-20:0-2-18:0-diacylglycerol ⇌ 1-16:0-2-18:1-3-18:2-triacylglycerol + 1-arachadoylglycerol 3-phosphate in the cytosol. RXN2T-357 (EC 2.3.1.158), encoded by Rhimi1_1_247358.
- 1-18:3-2-16:0-diacylglycerol + 1-20:0-2-18:0-phosphatidate ⇌ 1-16:0-2-18:1-3-18:2-triacylglycerol + 1-arachadoylglycerol 3-phosphate in the cytosol. RXN2T-376 (EC 2.3.1.158), encoded by Rhimi1_1_247358.
- 1-18:0-2-20:4-phosphatidate + 1-16:0-2-18:0-diacylglycerol ⇌ 1-16:0-2-18:1-3-18:2-triacylglycerol + 1-arachadoylglycerol 3-phosphate in the cytosol. RXN2T-382 (EC 2.3.1.158), encoded by Rhimi1_1_247358.
- 1-16:0-2-18:1-phosphatidylcholine + 1-18:3-2-18:2-diacylglycerol ⇌ 1-18:3-lysophosphatidylcholine + 1-16:0-2-18:1-3-18:2-triacylglycerol in the cytosol. RXN2T-396 (EC 2.3.1.158), encoded by Rhimi1_1_247358.
- 1-16:0-2-18:1-phosphatidate + 1-18:3-2-18:2-diacylglycerol ⇌ 1-16:0-2-18:1-3-18:2-triacylglycerol + 1-linoleneoyl-2-lyso-phosphatidate in the cytosol. RXN2T-399 (EC 2.3.1.158), encoded by Rhimi1_1_247358.
- 1-18:1-2-16:0-phosphatidylglycerol + 1-18:3-2-18:2-diacylglycerol ⇌ 1-18:3-lysophosphatidylglycerol + 1-16:0-2-18:1-3-18:2-triacylglycerol in the cytosol. RXN2T-404 (EC 2.3.1.158), encoded by Rhimi1_1_247358.
- 1-18:0-2-16:0-phosphatidylglycerol + 1-18:3-2-18:2-diacylglycerol ⇌ 1-18:2-lysophosphatidylglycerol + 1-16:0-2-18:1-3-18:2-triacylglycerol in the cytosol. RXN2T-406 (EC 2.3.1.158), encoded by Rhimi1_1_247358.
- 1-18:2-2-18:3-phosphatidylcholine + 1-16:0-2-18:1-diacylglycerol ⇌ 1-18:3-lysophosphatidylcholine + 1-16:0-2-18:1-3-18:2-triacylglycerol in the cytosol. RXN2T-410 (EC 2.3.1.158), encoded by Rhimi1_1_247358.
- 1-18:3-2-18:2-phosphatidylcholine + 1-16:0-2-18:1-diacylglycerol ⇌ 1-18:3-lysophosphatidylcholine + 1-16:0-2-18:1-3-18:2-triacylglycerol in the cytosol. RXN2T-412 (EC 2.3.1.158), encoded by Rhimi1_1_247358.
- 1-18:1-2-18:3-phosphatidylcholine + 1-16:0-2-18:1-diacylglycerol ⇌ 1-18:2-lysophosphatidylcholine + 1-16:0-2-18:1-3-18:2-triacylglycerol in the cytosol. RXN2T-414 (EC 2.3.1.158), encoded by Rhimi1_1_247358.
- 1-18:3-2-18:1-phosphatidylcholine + 1-16:0-2-18:1-diacylglycerol ⇌ 1-18:2-lysophosphatidylcholine + 1-16:0-2-18:1-3-18:2-triacylglycerol in the cytosol. RXN2T-416 (EC 2.3.1.158), encoded by Rhimi1_1_247358.
- 1-18:2-2-18:2-sn-glycerol-3-phosphocholine + 1-16:0-2-18:1-diacylglycerol ⇌ 1-18:2-lysophosphatidylcholine + 1-16:0-2-18:1-3-18:2-triacylglycerol in the cytosol. RXN2T-418 (EC 2.3.1.158), encoded by Rhimi1_1_247358.
- 1-18:0-2-18:3-phosphatidylcholine + 1-16:0-2-18:1-diacylglycerol ⇌ 1-18:1-lysophosphatidylcholine + 1-16:0-2-18:1-3-18:2-triacylglycerol in the cytosol. RXN2T-420 (EC 2.3.1.158), encoded by Rhimi1_1_247358.
- 1-18:1-2-18:2-phosphatidylcholine + 1-16:0-2-18:1-diacylglycerol ⇌ 1-18:1-lysophosphatidylcholine + 1-16:0-2-18:1-3-18:2-triacylglycerol in the cytosol. RXN2T-421 (EC 2.3.1.158), encoded by Rhimi1_1_247358.
- 1-18:2-2-18:1-phosphatidylcholine + 1-16:0-2-18:1-diacylglycerol ⇌ 1-18:1-lysophosphatidylcholine + 1-16:0-2-18:1-3-18:2-triacylglycerol in the cytosol. RXN2T-422 (EC 2.3.1.158), encoded by Rhimi1_1_247358.
- 1-16:0-2-18:2-phosphatidylcholine + 1-16:0-2-18:1-diacylglycerol ⇌ 1-16:0-lysophosphatidylcholine + 1-16:0-2-18:1-3-18:2-triacylglycerol in the cytosol. RXN2T-424 (EC 2.3.1.158), encoded by Rhimi1_1_247358.
- 1-18:2-2-18:3-phosphatidate + 1-16:0-2-18:1-diacylglycerol ⇌ 1-16:0-2-18:1-3-18:2-triacylglycerol + 1-linoleneoyl-2-lyso-phosphatidate in the cytosol. RXN2T-426 (EC 2.3.1.158), encoded by Rhimi1_1_247358.
- 1-18:1-2-18:3-phosphatidate + 1-16:0-2-18:1-diacylglycerol ⇌ 1-16:0-2-18:1-3-18:2-triacylglycerol + 1-linoleyl-2-lyso-phosphatidate in the cytosol. RXN2T-428 (EC 2.3.1.158), encoded by Rhimi1_1_247358.
- 1-18:1-2-18:2-phosphatidate + 1-16:0-2-18:1-diacylglycerol ⇌ 1-16:0-2-18:1-3-18:2-triacylglycerol + 1-oleyl-2-lyso-phosphatidate in the cytosol. RXN2T-430 (EC 2.3.1.158), encoded by Rhimi1_1_247358.
- 1-18:0-2-18:3-phosphatidate + 1-16:0-2-18:1-diacylglycerol ⇌ 1-16:0-2-18:1-3-18:2-triacylglycerol + 1-oleyl-2-lyso-phosphatidate in the cytosol. RXN2T-432 (EC 2.3.1.158), encoded by Rhimi1_1_247358.
- 1-18:1-2-18:1-phosphatidate + 1-16:0-2-18:1-diacylglycerol ⇌ 1-16:0-2-18:1-3-18:2-triacylglycerol + 1-stearoylglycerol 3-phosphate in the cytosol. RXN2T-434 (EC 2.3.1.158), encoded by Rhimi1_1_247358.
- 1-16:0-2-18:2-phosphatidate + 1-16:0-2-18:1-diacylglycerol ⇌ 1-palmitoylglycerol 3-phosphate + 1-16:0-2-18:1-3-18:2-triacylglycerol in the cytosol. RXN2T-436 (EC 2.3.1.158), encoded by Rhimi1_1_247358.
- 1-palmitoylglycerol 3-phosphate + stearoyl-CoA → CoA + 1-16:0-2-18:0-phosphatidate in the cytosol. RXN2T-283 (EC 2.3.1.51), encoded by (Rhimi1_1_284810 and Rhimi1_1_234024) or (Rhimi1_1_198584 and Rhimi1_1_202117) or Rhimi1_1_227535 or Rhimi1_1_281464 or Rhimi1_1_195574 or Rhimi1_1_243028.
- 1-palmitoylglycerol 3-phosphate + linoleneoyl-CoA → CoA + 1-18:3-2-16:0-phosphatidate in the cytosol. RXN2T-292 (EC 2.3.1.51), encoded by (Rhimi1_1_284810 and Rhimi1_1_234024) or (Rhimi1_1_198584 and Rhimi1_1_202117) or Rhimi1_1_227535 or Rhimi1_1_281464 or Rhimi1_1_195574 or Rhimi1_1_243028.
- 1-18:3-2-16:0-phosphatidate + 1-20:0-2-18:0-diacylglycerol ⇌ 1-linoleneoyl-2-lyso-phosphatidate + 1-16:0-2-18:0-3-20:0-triacylglycerol in the cytosol. RXN2T-356 (EC 2.3.1.158), encoded by Rhimi1_1_247358.
- linoleneoyl-CoA + 1-linoleneoyl-2-lyso-phosphatidate → CoA + 1-18:3-2-18:3-phosphatidate in the cytosol. RXN2T-290 (EC 2.3.1.51), encoded by (Rhimi1_1_284810 and Rhimi1_1_234024) or (Rhimi1_1_198584 and Rhimi1_1_202117) or Rhimi1_1_227535 or Rhimi1_1_281464 or Rhimi1_1_195574 or Rhimi1_1_243028.
- 1-18:3-2-18:3-phosphatidate + 1-16:0-2-18:1-diacylglycerol ⇌ 1-16:0-2-18:1-3-18:3-triacylglycerol + 1-linoleneoyl-2-lyso-phosphatidate in the cytosol. RXN2T-425 (EC 2.3.1.158), encoded by Rhimi1_1_247358.
- 1-18:1-2-18:2-phosphatidate + 1-18:0-2-18:1-diacylglycerol ⇌ 1-16:0-2-18:1-3-18:3-triacylglycerol + 1-arachadoylglycerol 3-phosphate in the cytosol. RXN2T-391 (EC 2.3.1.158), encoded by Rhimi1_1_247358.
- 1-18:0-2-18:3-phosphatidate + 1-18:0-2-18:1-diacylglycerol ⇌ 1-16:0-2-18:1-3-18:3-triacylglycerol + 1-arachadoylglycerol 3-phosphate in the cytosol. RXN2T-392 (EC 2.3.1.158), encoded by Rhimi1_1_247358.
- 1-16:0-2-18:2-phosphatidylcholine + 1-18:3-2-18:2-diacylglycerol ⇌ 1-18:3-lysophosphatidylcholine + 1-16:0-2-18:1-3-18:3-triacylglycerol in the cytosol. RXN2T-395 (EC 2.3.1.158), encoded by Rhimi1_1_247358.
- 1-16:0-2-18:1-phosphatidylcholine + 1-18:3-2-18:2-diacylglycerol ⇌ 1-18:2-lysophosphatidylcholine + 1-16:0-2-18:1-3-18:3-triacylglycerol in the cytosol. RXN2T-397 (EC 2.3.1.158), encoded by Rhimi1_1_247358.
- 1-16:0-2-18:2-phosphatidate + 1-18:3-2-18:2-diacylglycerol ⇌ 1-16:0-2-18:1-3-18:3-triacylglycerol + 1-linoleneoyl-2-lyso-phosphatidate in the cytosol. RXN2T-398 (EC 2.3.1.158), encoded by Rhimi1_1_247358.
- 1-16:0-2-18:1-phosphatidate + 1-18:3-2-18:2-diacylglycerol ⇌ 1-16:0-2-18:1-3-18:3-triacylglycerol + 1-linoleyl-2-lyso-phosphatidate in the cytosol. RXN2T-400 (EC 2.3.1.158), encoded by Rhimi1_1_247358.
- 1-18:2-2-16:0-phosphatidylglycerol + 1-18:3-2-18:2-diacylglycerol ⇌ 1-18:3-lysophosphatidylglycerol + 1-16:0-2-18:1-3-18:3-triacylglycerol in the cytosol. RXN2T-402 (EC 2.3.1.158), encoded by Rhimi1_1_247358.
- 1-18:1-2-trans-16:1-phosphatidylglycerol + 1-18:3-2-18:2-diacylglycerol ⇌ 1-18:3-lysophosphatidylglycerol + 1-16:0-2-18:1-3-18:3-triacylglycerol in the cytosol. RXN2T-403 (EC 2.3.1.158), encoded by Rhimi1_1_247358.
- 1-18:1-2-16:0-phosphatidylglycerol + 1-18:3-2-18:2-diacylglycerol ⇌ 1-18:2-lysophosphatidylglycerol + 1-16:0-2-18:1-3-18:3-triacylglycerol in the cytosol. RXN2T-405 (EC 2.3.1.158), encoded by Rhimi1_1_247358.
- 1-18:0-2-16:0-phosphatidylglycerol + 1-18:3-2-18:2-diacylglycerol ⇌ 1-18:1-lysophosphatidylglycerol + 1-16:0-2-18:1-3-18:3-triacylglycerol in the cytosol. RXN2T-407 (EC 2.3.1.158), encoded by Rhimi1_1_247358.
- 1-18:1-2-18:1-phosphatidylethanolamine + 1-18:3-2-18:2-diacylglycerol ⇌ 1-18:3-lysophosphatidylcholine + 1-16:0-2-18:1-3-18:3-triacylglycerol in the cytosol. RXN2T-408 (EC 2.3.1.158), encoded by Rhimi1_1_247358.
- 1-18:3-2-18:3-phosphatidylcholine + 1-16:0-2-18:1-diacylglycerol ⇌ 1-18:3-lysophosphatidylcholine + 1-16:0-2-18:1-3-18:3-triacylglycerol in the cytosol. RXN2T-409 (EC 2.3.1.158), encoded by Rhimi1_1_247358.
- 1-18:2-2-18:3-phosphatidylcholine + 1-16:0-2-18:1-diacylglycerol ⇌ 1-18:2-lysophosphatidylcholine + 1-16:0-2-18:1-3-18:3-triacylglycerol in the cytosol. RXN2T-411 (EC 2.3.1.158), encoded by Rhimi1_1_247358.
- 1-18:3-2-18:2-phosphatidylcholine + 1-16:0-2-18:1-diacylglycerol ⇌ 1-18:2-lysophosphatidylcholine + 1-16:0-2-18:1-3-18:3-triacylglycerol in the cytosol. RXN2T-413 (EC 2.3.1.158), encoded by Rhimi1_1_247358.
- 1-18:1-2-18:3-phosphatidylcholine + 1-16:0-2-18:1-diacylglycerol ⇌ 1-18:1-lysophosphatidylcholine + 1-16:0-2-18:1-3-18:3-triacylglycerol in the cytosol. RXN2T-415 (EC 2.3.1.158), encoded by Rhimi1_1_247358.
- 1-18:3-2-18:1-phosphatidylcholine + 1-16:0-2-18:1-diacylglycerol ⇌ 1-18:1-lysophosphatidylcholine + 1-16:0-2-18:1-3-18:3-triacylglycerol in the cytosol. RXN2T-417 (EC 2.3.1.158), encoded by Rhimi1_1_247358.
- 1-18:2-2-18:2-sn-glycerol-3-phosphocholine + 1-16:0-2-18:1-diacylglycerol ⇌ 1-18:1-lysophosphatidylcholine + 1-16:0-2-18:1-3-18:3-triacylglycerol in the cytosol. RXN2T-419 (EC 2.3.1.158), encoded by Rhimi1_1_247358.
- 1-16:0-2-18:3-phosphatidylcholine + 1-16:0-2-18:1-diacylglycerol ⇌ 1-16:0-lysophosphatidylcholine + 1-16:0-2-18:1-3-18:3-triacylglycerol in the cytosol. RXN2T-423 (EC 2.3.1.158), encoded by Rhimi1_1_247358.
- 1-18:2-2-18:3-phosphatidate + 1-16:0-2-18:1-diacylglycerol ⇌ 1-16:0-2-18:1-3-18:3-triacylglycerol + 1-linoleyl-2-lyso-phosphatidate in the cytosol. RXN2T-427 (EC 2.3.1.158), encoded by Rhimi1_1_247358.
- 1-18:1-2-18:3-phosphatidate + 1-16:0-2-18:1-diacylglycerol ⇌ 1-16:0-2-18:1-3-18:3-triacylglycerol + 1-oleyl-2-lyso-phosphatidate in the cytosol. RXN2T-429 (EC 2.3.1.158), encoded by Rhimi1_1_247358.
- 1-18:1-2-18:2-phosphatidate + 1-16:0-2-18:1-diacylglycerol ⇌ 1-16:0-2-18:1-3-18:3-triacylglycerol + 1-stearoylglycerol 3-phosphate in the cytosol. RXN2T-431 (EC 2.3.1.158), encoded by Rhimi1_1_247358.
- 1-18:0-2-18:3-phosphatidate + 1-16:0-2-18:1-diacylglycerol ⇌ 1-16:0-2-18:1-3-18:3-triacylglycerol + 1-stearoylglycerol 3-phosphate in the cytosol. RXN2T-433 (EC 2.3.1.158), encoded by Rhimi1_1_247358.
- 1-18:3-2-16:0-phosphatidate + 1-16:0-2-18:1-diacylglycerol ⇌ 1-palmitoylglycerol 3-phosphate + 1-16:0-2-18:1-3-18:3-triacylglycerol in the cytosol. RXN2T-435 (EC 2.3.1.158), encoded by Rhimi1_1_247358.
- 1-palmitoylglycerol 3-phosphate + linoleoyl-CoA → CoA + 1-16:0-2-18:2-phosphatidate in the cytosol. RXN2T-296 (EC 2.3.1.51), encoded by (Rhimi1_1_284810 and Rhimi1_1_234024) or (Rhimi1_1_198584 and Rhimi1_1_202117) or Rhimi1_1_227535 or Rhimi1_1_281464 or Rhimi1_1_195574 or Rhimi1_1_243028.
- 1-16:0-2-18:2-phosphatidate + 1-20:0-2-18:0-diacylglycerol ⇌ 1-linoleyl-2-lyso-phosphatidate + 1-16:0-2-18:0-3-20:0-triacylglycerol in the cytosol. RXN2T-358 (EC 2.3.1.158), encoded by Rhimi1_1_247358.
- 1-linoleyl-2-lyso-phosphatidate + stearoyl-CoA → CoA + 1-18:1-2-18:1-phosphatidate in the cytosol. RXN2T-282 (EC 2.3.1.51), encoded by (Rhimi1_1_284810 and Rhimi1_1_234024) or (Rhimi1_1_198584 and Rhimi1_1_202117) or Rhimi1_1_227535 or Rhimi1_1_281464 or Rhimi1_1_195574 or Rhimi1_1_243028.
- 1-linoleyl-2-lyso-phosphatidate + palmitoyl-CoA → CoA + 1-16:0-2-18:2-phosphatidate in the cytosol. RXN2T-287 (EC 2.3.1.51), encoded by (Rhimi1_1_284810 and Rhimi1_1_234024) or (Rhimi1_1_198584 and Rhimi1_1_202117) or Rhimi1_1_227535 or Rhimi1_1_281464 or Rhimi1_1_195574 or Rhimi1_1_243028.
- linoleneoyl-CoA + 1-linoleyl-2-lyso-phosphatidate → CoA + 1-18:2-2-18:3-phosphatidate in the cytosol. RXN2T-291 (EC 2.3.1.51), encoded by (Rhimi1_1_284810 and Rhimi1_1_234024) or (Rhimi1_1_198584 and Rhimi1_1_202117) or Rhimi1_1_227535 or Rhimi1_1_281464 or Rhimi1_1_195574 or Rhimi1_1_243028.
- 1-18:2-2-18:3-phosphatidate + 1-20:0-2-18:0-diacylglycerol ⇌ 1-arachadoylglycerol 3-phosphate + 1-18:0-2-18:2-3-18:3-triacylglycerol in the cytosol. RXN2T-351 (EC 2.3.1.158), encoded by Rhimi1_1_247358.
- 1-18:0-2-18:3-phosphatidate + 1-20:0-2-18:0-diacylglycerol ⇌ 1-arachadoylglycerol 3-phosphate + 1-18:0-2-18:1-3-18:2-triacylglycerol in the cytosol. RXN2T-354 (EC 2.3.1.158), encoded by Rhimi1_1_247358.
- 1-16:0-2-18:1-phosphatidate + 1-20:0-2-18:0-diacylglycerol ⇌ 1-arachadoylglycerol 3-phosphate + 1-16:0-2-18:0-3-18:1-triacylglycerol in the cytosol. RXN2T-359 (EC 2.3.1.158), encoded by Rhimi1_1_247358.
- 1-18:3-2-18:0-diacylglycerol + 1-20:0-2-18:0-phosphatidate ⇌ 1-arachadoylglycerol 3-phosphate + 1-18:0-2-18:1-3-18:2-triacylglycerol in the cytosol. RXN2T-375 (EC 2.3.1.158), encoded by Rhimi1_1_247358.
- 1-18:3-2-18:1-diacylglycerol + 1-20:0-2-18:0-phosphatidate ⇌ 1-arachadoylglycerol 3-phosphate + 1-18:0-2-18:1-3-18:3-triacylglycerol in the cytosol. RXN2T-386 (EC 2.3.1.158), encoded by Rhimi1_1_247358.
- 1-18:0-2-20:4-phosphatidate + 1-18:1-2-18:1-diacylglycerol ⇌ 1-arachadoylglycerol 3-phosphate + 1-18:0-2-18:2-3-18:3-triacylglycerol in the cytosol. RXN2T-388 (EC 2.3.1.158), encoded by Rhimi1_1_247358.
- 1-18:0-2-20:4-phosphatidate + 1-18:0-2-18:1-diacylglycerol ⇌ 1-arachadoylglycerol 3-phosphate + 1-18:0-2-18:1-3-18:3-triacylglycerol in the cytosol. RXN2T-394 (EC 2.3.1.158), encoded by Rhimi1_1_247358.
- 1-18:3-2-18:2-diacylglycerol + 1-20:0-2-18:0-phosphatidate ⇌ 1-arachadoylglycerol 3-phosphate + 1-18:0-2-18:2-3-18:3-triacylglycerol in the cytosol. RXN2T-401 (EC 2.3.1.158), encoded by Rhimi1_1_247358.
- 1-16:0-2-18:1-diacylglycerol + 1-20:0-2-18:0-phosphatidate ⇌ 1-arachadoylglycerol 3-phosphate + 1-16:0-2-18:0-3-18:1-triacylglycerol in the cytosol. RXN2T-437 (EC 2.3.1.158), encoded by Rhimi1_1_247358.
- 1-18:0-2-20:4-phosphatidate + 1-16:0-2-18:1-diacylglycerol ⇌ 1-16:0-2-18:1-3-18:3-triacylglycerol + 1-arachadoylglycerol 3-phosphate in the cytosol. RXN2T-440 (EC 2.3.1.158), encoded by Rhimi1_1_247358.
- phosphatidylglycerol (dihexadec-9-enoyl, n-C16:1) + 1-20:0-2-18:0-diacylglycerol ⇌ 1-18:1-lysophosphatidylglycerol + 1-16:0-2-18:0-3-18:1-triacylglycerol in the cytosol. RXN2T-370 (EC 2.3.1.158), encoded by Rhimi1_1_247358.
- 1-18:3-2-trans-16:1-phosphatidylglycerol + 1-20:0-2-18:0-diacylglycerol ⇌ 1-18:1-lysophosphatidylglycerol + 1-18:0-2-18:1-3-18:2-triacylglycerol in the cytosol. RXN2T-364 (EC 2.3.1.158), encoded by Rhimi1_1_247358.
- 1-18:0-2-18:1-3-18:2-triacylglycerol + H2O → 1-18:1-2-18:1-diacylglycerol + oleate + H+ in the cytosol. RXN2T-216 (EC 3.1.1.3), encoded by Rhimi1_1_261951 or Rhimi1_1_248514 or Rhimi1_1_187164 or Rhimi1_1_243519 or Rhimi1_1_263260.
- 1-18:1-2-18:1-diacylglycerol + H2O → mono-linolein + H+ + stearate in the cytosol. RXN2T-249 (EC 3.1.1.-), no gene assigned.
- 1-18:1-2-18:1-diacylglycerol + H2O → mono-olein + oleate + H+ in the cytosol. RXN2T-250 (EC 3.1.1.-), no gene assigned.
- 1-18:1-2-18:1-diacylglycerol + H2O → glycerol 1-stearate + linoleate + H+ in the cytosol. RXN2T-251 (EC 3.1.1.-), no gene assigned.
- linoleneoyl-CoA + 1-18:1-2-18:1-diacylglycerol → CoA + 1-18:0-2-18:2-3-18:3-triacylglycerol in the cytosol. RXN2T-328 (EC 2.3.1.20), encoded by (Rhimi1_1_196982 and Rhimi1_1_204776) or Rhimi1_1_204501.
- 1-18:0-2-18:2-3-18:3-triacylglycerol + H2O → 1-18:1-2-18:1-diacylglycerol + alpha-linolenate + H+ in the cytosol. RXN2T-206 (EC 3.1.1.3), encoded by Rhimi1_1_261951 or Rhimi1_1_248514 or Rhimi1_1_187164 or Rhimi1_1_243519 or Rhimi1_1_263260.
- linoleoyl-CoA + 1-18:1-2-18:1-diacylglycerol → CoA + 1-18:0-2-18:1-3-18:3-triacylglycerol in the cytosol. RXN2T-333 (EC 2.3.1.20), encoded by (Rhimi1_1_196982 and Rhimi1_1_204776) or Rhimi1_1_204501.
- 1-18:0-2-18:1-3-18:3-triacylglycerol + H2O → 1-18:3-2-18:1-diacylglycerol + H+ + stearate in the cytosol. RXN2T-211 (EC 3.1.1.3), encoded by Rhimi1_1_261951 or Rhimi1_1_248514 or Rhimi1_1_187164 or Rhimi1_1_243519 or Rhimi1_1_263260.
- oleoyl-CoA + 1-18:3-2-18:1-diacylglycerol → CoA + 1-18:0-2-18:2-3-18:3-triacylglycerol in the cytosol. RXN2T-340 (EC 2.3.1.20), encoded by (Rhimi1_1_196982 and Rhimi1_1_204776) or Rhimi1_1_204501.
- 1-18:0-2-18:2-3-18:3-triacylglycerol + H2O → 1-18:3-2-18:2-diacylglycerol + H+ + stearate in the cytosol. RXN2T-207 (EC 3.1.1.3), encoded by Rhimi1_1_261951 or Rhimi1_1_248514 or Rhimi1_1_187164 or Rhimi1_1_243519 or Rhimi1_1_263260.
- 1-18:3-2-18:2-diacylglycerol + H2O → mono-lineleolein + linoleate + H+ in the cytosol. RXN2T-255 (EC 3.1.1.-), no gene assigned.
- CDP-choline + 1-18:3-2-18:2-diacylglycerol → CMP + 1-18:2-2-18:3-phosphatidylcholine + H+ in the cytosol. RXN2T-265 (EC 2.7.8.2), encoded by Rhimi1_1_80881 or Rhimi1_1_210628.
- 1-18:2-2-18:3-phosphatidylcholine + H2O → 1-18:3-2-18:2-diacylglycerol + phosphoryl-choline + H+ in the cytosol. RXN2T-170 (EC 3.1.4.3), encoded by (Rhimi1_1_259504 and Rhimi1_1_63749) or (Rhimi1_1_204097 and Rhimi1_1_204159).
- CDP-choline + 1-18:3-2-18:2-diacylglycerol → CMP + 1-18:3-2-18:2-phosphatidylcholine + H+ in the cytosol. RXN2T-266 (EC 2.7.8.2), encoded by Rhimi1_1_80881 or Rhimi1_1_210628.
- 1-18:3-2-18:2-phosphatidylcholine + H2O → 1-18:3-2-18:2-diacylglycerol + phosphoryl-choline + H+ in the cytosol. RXN2T-171 (EC 3.1.4.3), encoded by (Rhimi1_1_259504 and Rhimi1_1_63749) or (Rhimi1_1_204097 and Rhimi1_1_204159).
- 1-18:3-2-18:2-diacylglycerol + stearoyl-CoA → CoA + 1-18:0-2-18:2-3-18:3-triacylglycerol in the cytosol. RXN2T-320 (EC 2.3.1.20), encoded by (Rhimi1_1_196982 and Rhimi1_1_204776) or Rhimi1_1_204501.
- 1-18:0-2-20:4-phosphatidate + 1-16:0-2-18:2-diacylglycerol ⇌ 1-stearoylglycerol 3-phosphate + 1-18:0-2-18:2-3-18:3-triacylglycerol in the cytosol. RXN2T-383 (EC 2.3.1.158), encoded by Rhimi1_1_247358.
- linoleneoyl-CoA + 1-stearoylglycerol 3-phosphate → CoA + 1-18:0-2-18:3-phosphatidate in the cytosol. RXN2T-303 (EC 2.3.1.51), encoded by (Rhimi1_1_284810 and Rhimi1_1_234024) or (Rhimi1_1_198584 and Rhimi1_1_202117) or Rhimi1_1_227535 or Rhimi1_1_281464 or Rhimi1_1_195574 or Rhimi1_1_243028.
- 1-20:0-2-18:0-diacylglycerol + 1-20:0-2-18:0-phosphatidate ⇌ 1-stearoylglycerol 3-phosphate + 1-16:0-2-18:0-3-24:0-triacylglycerol in the cytosol. RXN2T-361 (EC 2.3.1.158), encoded by Rhimi1_1_247358.
- 1-18:0-2-20:4-phosphatidate + 1-16:0-2-18:1-diacylglycerol ⇌ 1-stearoylglycerol 3-phosphate + 1-18:0-2-18:1-3-18:3-triacylglycerol in the cytosol. RXN2T-438 (EC 2.3.1.158), encoded by Rhimi1_1_247358.
- 1-18:0-2-18:1-3-18:3-triacylglycerol + H2O → 1-18:1-2-18:1-diacylglycerol + linoleate + H+ in the cytosol. RXN2T-212 (EC 3.1.1.3), encoded by Rhimi1_1_261951 or Rhimi1_1_248514 or Rhimi1_1_187164 or Rhimi1_1_243519 or Rhimi1_1_263260.
- oleoyl-CoA + 1-18:1-2-18:1-diacylglycerol → CoA + 1-18:0-2-18:1-3-18:2-triacylglycerol in the cytosol. RXN2T-341 (EC 2.3.1.20), encoded by (Rhimi1_1_196982 and Rhimi1_1_204776) or Rhimi1_1_204501.
- 1-18:0-2-18:1-3-18:2-triacylglycerol + H2O → 1-18:0-2-18:1-diacylglycerol + linoleate + H+ in the cytosol. RXN2T-217 (EC 3.1.1.3), encoded by Rhimi1_1_261951 or Rhimi1_1_248514 or Rhimi1_1_187164 or Rhimi1_1_243519 or Rhimi1_1_263260.
- linoleneoyl-CoA + 1-18:0-2-18:1-diacylglycerol → CoA + 1-18:0-2-18:1-3-18:3-triacylglycerol in the cytosol. RXN2T-329 (EC 2.3.1.20), encoded by (Rhimi1_1_196982 and Rhimi1_1_204776) or Rhimi1_1_204501.
- 1-18:0-2-18:1-3-18:3-triacylglycerol + H2O → 1-18:0-2-18:1-diacylglycerol + alpha-linolenate + H+ in the cytosol. RXN2T-213 (EC 3.1.1.3), encoded by Rhimi1_1_261951 or Rhimi1_1_248514 or Rhimi1_1_187164 or Rhimi1_1_243519 or Rhimi1_1_263260.
- linoleoyl-CoA + 1-18:0-2-18:1-diacylglycerol → CoA + 1-18:0-2-18:1-3-18:2-triacylglycerol in the cytosol. RXN2T-334 (EC 2.3.1.20), encoded by (Rhimi1_1_196982 and Rhimi1_1_204776) or Rhimi1_1_204501.
- 1-16:1-2-18:3-phosphatidylcholine + 1-20:0-2-18:0-diacylglycerol ⇌ 1-18:1-lysophosphatidylcholine + 1-18:0-2-18:1-3-18:2-triacylglycerol in the cytosol. RXN2T-345 (EC 2.3.1.158), encoded by Rhimi1_1_247358.
- 1-18:2-2-18:3-phosphatidylethanolamine + 1-20:0-2-18:0-diacylglycerol ⇌ 1-18:2-lysophosphatidylcholine + 1-18:0-2-18:1-3-18:2-triacylglycerol in the cytosol. RXN2T-372 (EC 2.3.1.158), encoded by Rhimi1_1_247358.
- 1-18:2-2-18:2-phosphatidylethanolamine + 1-20:0-2-18:0-diacylglycerol ⇌ 1-18:1-lysophosphatidylcholine + 1-18:0-2-18:1-3-18:2-triacylglycerol in the cytosol. RXN2T-373 (EC 2.3.1.158), encoded by Rhimi1_1_247358.
- 1-18:0-2-20:4-phosphatidate + 1-18:3-2-16:0-diacylglycerol ⇌ 1-linoleneoyl-2-lyso-phosphatidate + 1-18:0-2-18:1-3-18:2-triacylglycerol in the cytosol. RXN2T-379 (EC 2.3.1.158), encoded by Rhimi1_1_247358.
- oleoyl-CoA + 1-linoleneoyl-2-lyso-phosphatidate → CoA + 1-18:1-2-18:3-phosphatidate in the cytosol. RXN2T-298 (EC 2.3.1.51), encoded by (Rhimi1_1_284810 and Rhimi1_1_234024) or (Rhimi1_1_198584 and Rhimi1_1_202117) or Rhimi1_1_227535 or Rhimi1_1_281464 or Rhimi1_1_195574 or Rhimi1_1_243028.
- 1-linoleneoyl-2-lyso-phosphatidate + stearoyl-CoA → CoA + 1-18:1-2-18:2-phosphatidate in the cytosol. RXN2T-300 (EC 2.3.1.51), encoded by (Rhimi1_1_284810 and Rhimi1_1_234024) or (Rhimi1_1_198584 and Rhimi1_1_202117) or Rhimi1_1_227535 or Rhimi1_1_281464 or Rhimi1_1_195574 or Rhimi1_1_243028.
- 1-linoleneoyl-2-lyso-phosphatidate + stearoyl-CoA → CoA + 1-18:0-2-18:3-phosphatidate in the cytosol. RXN2T-301 (EC 2.3.1.51), encoded by (Rhimi1_1_284810 and Rhimi1_1_234024) or (Rhimi1_1_198584 and Rhimi1_1_202117) or Rhimi1_1_227535 or Rhimi1_1_281464 or Rhimi1_1_195574 or Rhimi1_1_243028.
- 1-18:0-2-20:4-phosphatidate + 1-16:0-2-18:0-diacylglycerol ⇌ 1-linoleneoyl-2-lyso-phosphatidate + 1-16:0-2-18:0-3-20:0-triacylglycerol in the cytosol. RXN2T-381 (EC 2.3.1.158), encoded by Rhimi1_1_247358.
- 1-16:0-2-18:3-phosphatidylcholine + 1-20:0-2-18:0-diacylglycerol ⇌ 1-18:3-lysophosphatidylcholine + 1-16:0-2-18:0-3-20:0-triacylglycerol in the cytosol. RXN2T-346 (EC 2.3.1.158), encoded by Rhimi1_1_247358.
- 1-16:0-2-18:2-phosphatidylcholine + 1-20:0-2-18:0-diacylglycerol ⇌ 1-18:2-lysophosphatidylcholine + 1-16:0-2-18:0-3-20:0-triacylglycerol in the cytosol. RXN2T-347 (EC 2.3.1.158), encoded by Rhimi1_1_247358.
- 1-16:0-2-18:1-phosphatidylcholine + 1-20:0-2-18:0-diacylglycerol ⇌ 1-18:1-lysophosphatidylcholine + 1-16:0-2-18:0-3-20:0-triacylglycerol in the cytosol. RXN2T-348 (EC 2.3.1.158), encoded by Rhimi1_1_247358.
- 1-16:0-2-16:0-phosphatidylcholine + 1-20:0-2-18:0-diacylglycerol ⇌ 1-16:0-lysophosphatidylcholine + 1-16:0-2-18:0-3-20:0-triacylglycerol in the cytosol. RXN2T-349 (EC 2.3.1.158), encoded by Rhimi1_1_247358.
- 1-16:0-2-18:1-phosphatidate + 1-20:0-2-18:0-diacylglycerol ⇌ 1-16:0-2-18:0-3-20:0-triacylglycerol + 1-oleyl-2-lyso-phosphatidate in the cytosol. RXN2T-360 (EC 2.3.1.158), encoded by Rhimi1_1_247358.
- 1-18:3-2-16:0-phosphatidylglycerol + 1-20:0-2-18:0-diacylglycerol ⇌ 1-18:3-lysophosphatidylglycerol + 1-16:0-2-18:0-3-20:0-triacylglycerol in the cytosol. RXN2T-365 (EC 2.3.1.158), encoded by Rhimi1_1_247358.
- 1-18:2-2-trans-16:1-phosphatidylglycerol + 1-20:0-2-18:0-diacylglycerol ⇌ 1-18:3-lysophosphatidylglycerol + 1-16:0-2-18:0-3-20:0-triacylglycerol in the cytosol. RXN2T-366 (EC 2.3.1.158), encoded by Rhimi1_1_247358.
- 1-18:2-2-16:0-phosphatidylglycerol + 1-20:0-2-18:0-diacylglycerol ⇌ 1-18:2-lysophosphatidylglycerol + 1-16:0-2-18:0-3-20:0-triacylglycerol in the cytosol. RXN2T-367 (EC 2.3.1.158), encoded by Rhimi1_1_247358.
- 1-18:1-2-trans-16:1-phosphatidylglycerol + 1-20:0-2-18:0-diacylglycerol ⇌ 1-18:2-lysophosphatidylglycerol + 1-16:0-2-18:0-3-20:0-triacylglycerol in the cytosol. RXN2T-368 (EC 2.3.1.158), encoded by Rhimi1_1_247358.
- 1-18:1-2-18:1-phosphatidylethanolamine + 1-20:0-2-18:0-diacylglycerol ⇌ 1-18:2-lysophosphatidylcholine + 1-16:0-2-18:0-3-20:0-triacylglycerol in the cytosol. RXN2T-374 (EC 2.3.1.158), encoded by Rhimi1_1_247358.
- 1-20:0-2-18:2-phosphatidylcholine + 1-20:0-2-18:0-diacylglycerol ⇌ 1-18:2-lysophosphatidylcholine + 1-16:0-2-18:0-3-24:0-triacylglycerol in the cytosol. RXN2T-344 (EC 2.3.1.158), encoded by Rhimi1_1_247358.
- 1-20:0-2-18:3-phosphatidylcholine + 1-20:0-2-18:0-diacylglycerol ⇌ 1-18:3-lysophosphatidylcholine + 1-16:0-2-18:0-3-24:0-triacylglycerol in the cytosol. RXN2T-342 (EC 2.3.1.158), encoded by Rhimi1_1_247358.
- 1-20:1-2-18:2-phosphatidylcholine + 1-20:0-2-18:0-diacylglycerol ⇌ 1-18:3-lysophosphatidylcholine + 1-16:0-2-18:0-3-24:0-triacylglycerol in the cytosol. RXN2T-343 (EC 2.3.1.158), encoded by Rhimi1_1_247358.
- 1-20:0-2-18:0-diacylglycerol + phosphatidylcholine ⇌ 1-16:0-lysophosphatidylcholine + 1-16:0-2-18:0-3-24:0-triacylglycerol in the cytosol. RXN2T-350 (EC 2.3.1.158), encoded by Rhimi1_1_247358.
- 1-22:0-2-18:2-phosphatidylcholine + 1-18:0-2-18:1-diacylglycerol ⇌ 1-18:3-lysophosphatidylcholine + 1-16:0-2-18:0-3-24:0-triacylglycerol in the cytosol. RXN2T-389 (EC 2.3.1.158), encoded by Rhimi1_1_247358.
- 1-22:1-2-18:1-phosphatidylcholine + 1-18:0-2-18:1-diacylglycerol ⇌ 1-18:3-lysophosphatidylcholine + 1-16:0-2-18:0-3-24:0-triacylglycerol in the cytosol. RXN2T-390 (EC 2.3.1.158), encoded by Rhimi1_1_247358.
- 1-18:1-2-18:1-phosphatidylethanolamine + 1-16:0-2-18:1-diacylglycerol ⇌ 1-16:0-lysophosphatidylcholine + 1-16:0-2-18:1-3-18:2-triacylglycerol in the cytosol. RXN2T-441 (EC 2.3.1.158), encoded by Rhimi1_1_247358.
- 1-oleyl-2-lyso-phosphatidate + palmitoyl-CoA → CoA + 1-16:0-2-18:1-phosphatidate in the cytosol. RXN2T-284 (EC 2.3.1.51), encoded by (Rhimi1_1_284810 and Rhimi1_1_234024) or (Rhimi1_1_198584 and Rhimi1_1_202117) or Rhimi1_1_227535 or Rhimi1_1_281464 or Rhimi1_1_195574 or Rhimi1_1_243028.
- 1-16:0-2-18:1-phosphatidate + H2O → 1-16:0-2-18:1-diacylglycerol + phosphate in the cytosol. RXN2T-191 (EC 3.1.3.4), encoded by Rhimi1_1_256795 or Rhimi1_1_265370.
- 1-18:0-2-20:4-phosphatidate + 1-16:0-2-18:1-diacylglycerol ⇌ 1-18:0-2-18:1-3-18:2-triacylglycerol + 1-oleyl-2-lyso-phosphatidate in the cytosol. RXN2T-439 (EC 2.3.1.158), encoded by Rhimi1_1_247358.
- 1-18:0-2-20:4-phosphatidate + 1-16:0-2-18:2-diacylglycerol ⇌ 1-linoleyl-2-lyso-phosphatidate + 1-18:0-2-18:1-3-18:2-triacylglycerol in the cytosol. RXN2T-385 (EC 2.3.1.158), encoded by Rhimi1_1_247358.
- linoleoyl-CoA + 1-linoleyl-2-lyso-phosphatidate → CoA + 1-18:1-2-18:3-phosphatidate in the cytosol. RXN2T-295 (EC 2.3.1.51), encoded by (Rhimi1_1_284810 and Rhimi1_1_234024) or (Rhimi1_1_198584 and Rhimi1_1_202117) or Rhimi1_1_227535 or Rhimi1_1_281464 or Rhimi1_1_195574 or Rhimi1_1_243028.
- oleoyl-CoA + 1-linoleyl-2-lyso-phosphatidate → CoA + 1-18:1-2-18:2-phosphatidate in the cytosol. RXN2T-306 (EC 2.3.1.51), encoded by (Rhimi1_1_284810 and Rhimi1_1_234024) or (Rhimi1_1_198584 and Rhimi1_1_202117) or Rhimi1_1_227535 or Rhimi1_1_281464 or Rhimi1_1_195574 or Rhimi1_1_243028.
- oleoyl-CoA + 1-linoleyl-2-lyso-phosphatidate → CoA + 1-18:0-2-18:3-phosphatidate in the cytosol. RXN2T-307 (EC 2.3.1.51), encoded by (Rhimi1_1_284810 and Rhimi1_1_234024) or (Rhimi1_1_198584 and Rhimi1_1_202117) or Rhimi1_1_227535 or Rhimi1_1_281464 or Rhimi1_1_195574 or Rhimi1_1_243028.

Subsystem: G